One subsystem of AGORA2 Cutibacterium acnes TypeIA2 P acn17, a genome-scale metabolic model of Cutibacterium acnes TypeIA2 P acn17, version 2.01: 21 reactions and 22 genes.

1. aconitase (half-reaction A, Citrate hydro-lyase), EC 4.2.1.3
   Citrate ⇌ cis-Aconitate + Water  (cytosol)
   Genes: (TIA2EST22_RS05265 or WP_002517957.1) and unknown gene

2. aconitase (half-reaction B, Isocitrate hydro-lyase), EC 4.2.1.3
   cis-Aconitate + Water ⇌ Isocitrate  (cytosol)
   Genes: unknown gene and (TIA2EST22_RS05265 or WP_002517957.1)

3. Isocitrate Dehydrogenase (NADP), EC 1.1.1.42
   Isocitrate + Nicotinamide adenine dinucleotide phosphate → 2-Oxoglutarate + Carbon dioxide + Nicotinamide adenine dinucleotide phosphate - reduced  (cytosol)
   Genes: 1114967.3.1788_10.peg or 1114967.3.1788_10.peg

4. 2-oxoglutarate synthase (rev), EC 1.2.7.3
   Carbon dioxide + Reduced ferredoxin + Succinyl-CoA ⇌ 2-Oxoglutarate + Coenzyme A + Oxidized ferredoxin + proton  (cytosol)
   Genes: 1114967.3.1955_15.peg

5. 2-oxoglutarate dehydrogenase, EC 1.2.4.2
   2-Oxoglutarate + proton + Thiamine diphosphate → 3-Carboxy-1-hydroxypropyl-ThPP + Carbon dioxide  (cytosol)
   Genes: 1114967.3.1312_11.peg

6. 3-Carboxy-1-hydroxypropyl-ThPP:lipoamide, EC 1.2.4.2
   3-Carboxy-1-hydroxypropyl-ThPP + lipoamide ⇌ S-Succinyldihydrolipoamide + Thiamine diphosphate  (cytosol)
   Genes: 1114967.3.1312_11.peg

7. Oxaloacetate synthase, reversible, EC 2.3.3.1, 2.3.3.3, 4.1.3.7
   Citrate + Coenzyme A + proton ⇌ Acetyl-CoA + Water + Oxaloacetate  (cytosol)
   Genes: 1114967.3.1487.peg or 1114967.3.2330.peg

8. Malate Dehydrogenase, EC 1.1.1.299, 1.1.1.37
   L-malate + Nicotinamide adenine dinucleotide ⇌ proton + Nicotinamide adenine dinucleotide - reduced + Oxaloacetate  (cytosol)
   Genes: 1114967.3.1792_38.peg

9. ITP oxaloacetate carboxy lyase adding ITP phosphoenolpyruvate forming, irreversible
   ITP(3-) + Oxaloacetate → Carbon dioxide + IDP(3-) + Phosphoenolpyruvate  (cytosol)
   Genes: TIA2EST22_RS05930

10. phosphoenolpyruvate carboxykinase, EC 4.1.1.49
   ATP + Oxaloacetate ⇌ ADP + Carbon dioxide + Phosphoenolpyruvate  (cytosol)

11. succinate dehyrdogenase, EC 1.3.99.1
   Flavin adenine dinucleotide reduced + Ubiquinone-8 ⇌ Flavin adenine dinucleotide oxidized + Ubiquinol-8  (cytosol)
   Genes: (TIA2EST22_RS07190 or TIA2EST22_RS04720) and (TIA2EST22_RS04715 or TIA2EST22_RS07195)

12. fumarate reductase, EC 1.3.99.1
   Fumarate + Menaquinol 8 → Menaquinone 8 + Succinate  (cytosol)
   Genes: 1114967.3.993_22.peg or 1114967.3.994_23.peg

13. succinate dehydrogenase (irreversible) (menaquinone8)
   Menaquinone 8 + Succinate → Fumarate + Menaquinol 8  (cytosol)
   Genes: 1114967.3.1503_30.peg or 1114967.3.992_30.peg

14. fumarate reductase, EC 1.3.99.1
   2-Demethylmenaquinol 8 + Fumarate → 2-Demethylmenaquinone 8 + Succinate  (cytosol)
   Genes: 1114967.3.993_22.peg or 1114967.3.994_23.peg

15. succinate dehydrogenase
   Flavin adenine dinucleotide oxidized + Succinate → Flavin adenine dinucleotide reduced + Fumarate  (cytosol)

16. fumarate reductase, EC 1.3.99.1
   Fumarate + Ubiquinol-8 → Ubiquinone-8 + Succinate  (cytosol)

17. succinate dehydrogenase (irreversible), EC 1.3.5.2
   Ubiquinone-8 + Succinate → Fumarate + Ubiquinol-8  (cytosol)
   Genes: 1114967.3.1503_30.peg or 1114967.3.992_30.peg

18. Fumarase, EC 4.2.1.2
   Fumarate + Water ⇌ L-malate  (cytosol)
   Genes: 1114967.3.2351_36.peg

19. malic enzyme (NAD), EC 1.1.1.38
   L-malate + Nicotinamide adenine dinucleotide → Carbon dioxide + Nicotinamide adenine dinucleotide - reduced + Pyruvate  (cytosol)
   Genes: TIA2EST22_RS01595 or TIA2EST22_RS04415

20. succinyl-CoA synthetase (ADP-forming), EC 6.2.1.5
   ATP + Coenzyme A + Succinate ⇌ ADP + hydrogenphosphate + Succinyl-CoA  (cytosol)
   Genes: 1114967.3.1807_20.peg or 1114967.3.1808_21.peg

21. succinyl-CoA:enzyme N6-(dihydrolipoyl)lysine S-succinyltransferase, irreversible
   dihydrolipoamide + Succinyl-CoA → S-Succinyldihydrolipoamide + Coenzyme A  (cytosol)
   Genes: 1114967.3.1312_11.peg

Genes: 1114967.3.1312_11.peg, TIA2EST22_RS05265, WP_002517957.1, 1114967.3.993_22.peg, 1114967.3.994_23.peg, 1114967.3.2351_36.peg, 1114967.3.1788_10.peg, 1114967.3.1792_38.peg, TIA2EST22_RS01595, TIA2EST22_RS04415, TIA2EST22_RS05930, 1114967.3.1487.peg, 1114967.3.2330.peg, 1114967.3.1955_15.peg, TIA2EST22_RS07190, TIA2EST22_RS04720, TIA2EST22_RS04715, TIA2EST22_RS07195, 1114967.3.1503_30.peg, 1114967.3.992_30.peg, 1114967.3.1807_20.peg, 1114967.3.1808_21.peg

Subsystem: Citric acid cycle